Transport, Outer Membrane in an organism or community that the file does not name
Subsystem of B_adolescentis (behzadk/ParaGEM), a genome-scale metabolic model of an organism or community that the file does not name. It holds 3 reactions and 1 gene.
The model file names no subsystems; reactions are grouped by the subsystem or pathway that their identifiers have in BiGG, VMH, KEGG or MetaCyc, so a group may be only a fragment of its pathway.

reaction | equation | compartment | EC | gene rule | PMID
Fe-enterobactin transport via ton system (extracellular) | Fe-enterobactin [extracellular space] + H+ [periplasm] → H+ [cytosol] + Fe-enterobactin [periplasm] | several | - | - | -
4-hydroxyphenylacetate transport via diffusion (extracellular to periplasm) | 4-Hydroxyphenylacetate [extracellular space] ⇌ 4-Hydroxyphenylacetate [periplasm] | several | - | BAF40007_1 | -
Salmochelin S4 Fe III transport via ton system extracellular | H+ [periplasm] + Salmochelin-S4-Fe-III [extracellular space] → H+ [cytosol] + Salmochelin-S4-Fe-III [periplasm] | several | - | - | -